One subsystem of 525284.18 (emmamglass/bacterialvaginosis_interactions), a genome-scale metabolic model of Gardnerella vaginalis ATCC 14019: 9 reactions and 7 genes.
The model file names no subsystems; reactions are grouped by the subsystem or pathway that their identifiers have in BiGG, VMH, KEGG or MetaCyc, so a group may be only a fragment of its pathway.
Identifiers like gvg:HMPREF0421_20896 are KEGG genes, often of other species, which seem to stand in for this genome's matching genes.

1. Acetolactate Synthase, EC 2.2.1.6
   2 Pyruvate + H+ → ALCTT + CO2  (cytosol)
   Genes: gvg:HMPREF0421_20896

2. CoA:apo-[acyl-carrier-protein] pantetheinephosphotransferase, EC 2.7.8.-, 2.7.8.7
   apo-ACP + CoA ⇌ Adenosine 3-5-bisphosphate + ACP  (cytosol)
   Genes: gvg:HMPREF0421_21225

3. (R)-Pantoate:NADP+ 2-oxidoreductase, EC 1.1.1.169
   Pantoate + NADP ⇌ 2-Dehydropantoate + NADPH + H+  (cytosol)
   Genes: gvg:HMPREF0421_20203

4. ATP:pantothenate 4'-phosphotransferase, EC 2.7.1.33, 2.7.1.34
   Pantetheine + ATP ⇌ Phosphopantetheine + ADP + H+  (cytosol)
   Genes: gvg:HMPREF0421_20922

5. Pantetheine-Phosphate Adenylyltransferase, EC 2.7.7.3
   Phosphopantetheine + ATP → Dephospho-CoA + PPi  (cytosol)
   Genes: gvh:HMPREF9231_0402 or gvg:HMPREF0421_21135

6. Dephospho-Coa Kinase, EC 2.7.1.24
   ATP + Dephospho-CoA → ADP + CoA + H+  (cytosol)
   Genes: gvg:HMPREF0421_20978

7. ATP:pantothenate 4'-phosphotransferase, EC 2.7.1.33
   N-Pantothenoylcysteine + ATP ⇌ (R)-4'-Phosphopantothenoyl-L-cysteine + ADP + H+  (cytosol)
   Genes: gvg:HMPREF0421_20922

8. (R)-pantetheine amidohydrolase, EC 3.5.1.92
   H2O + Pantetheine ⇌ Cysteamine + PAN  (cytosol)

9. ATP:pantothenate 4'-phosphotransferase, EC 2.7.1.33
   PAN + ATP ⇌ 4-phosphopantothenate + ADP + H+  (cytosol)
   Genes: gvg:HMPREF0421_20922

Genes: gvh:HMPREF9231_0402, gvg:HMPREF0421_21135, gvg:HMPREF0421_20896, gvg:HMPREF0421_20978, gvg:HMPREF0421_21225, gvg:HMPREF0421_20203, gvg:HMPREF0421_20922

Subsystem: Pantothenate and CoA biosynthesis